Proteus mirabilis ATCC 35198 (AlGepe/BioDataAnalysis): Heme synthesis
Organism: Proteus penneri ATCC 35198
9 reactions and 12 genes.

- Fe2+ + Protoporphyrin → 2 proton + Protoheme in the cytosol. Ferrochelatase, cytosol, encoded by g.1703.peg.108.
- Water + Protoheme + Farnesyl diphosphate → Diphosphate + Heme O in the cytosol. Heme O synthase (EC 2.5.1.-), encoded by g.1703.peg.1821.
- L-Glutamate 1-semialdehyde ⇌ 5-Amino-4-oxopentanoate in the cytosol. glutamate-1-semialdehyde aminotransferase (EC 5.4.3.8), encoded by g.1703.peg.1801 or g.1703.peg.1415.
- 2 5-Amino-4-oxopentanoate → proton + 2 Water + Porphobilinogen in the cytosol. porphobilinogen synthase (EC 4.2.1.24), encoded by g.1703.peg.2459 or g.1703.peg.2604.
- Water + 4 Porphobilinogen → 4 Ammonium + Hydroxymethylbilane in the cytosol. hydroxymethylbilane synthase (EC 4.3.1.8), encoded by g.1703.peg.1312.
- Hydroxymethylbilane → Water + Uroporphyrinogen III in the cytosol. uroporphyrinogen-III synthase (EC 4.2.1.75), encoded by g.1703.peg.1678.
- 4 proton + Uroporphyrinogen III → 4 carbon dioxide + Coproporphyrinogen III in the cytosol. uroporphyrinogen decarboxylase (uroporphyrinogen III) (EC 4.1.1.37), encoded by g.1703.peg.628 or g.1703.peg.847 or g.1703.peg.468.
- 2 proton + O2 + Coproporphyrinogen III → 2 Water + 2 carbon dioxide + Protoporphyrinogen IX in the cytosol. coproporphyrinogen oxidase (O2 required) (EC 1.3.3.3), encoded by g.1703.peg.3056.
- 4 proton + UroporphyrinogenI → 4 carbon dioxide + Coproporphyrinogen I in the cytosol. uroporphyrinogen decarboxylase (uroporphyrinogen I) (EC 4.1.1.37), encoded by g.1703.peg.468 or g.1703.peg.847 or g.1703.peg.628.